Pathway: Arabinogalactan biosynthesis - Mycobacterium - Arthrobacter sp. PGP41
KEGG pathway arth00572
Organism: Arthrobacter sp. PGP41 (Prokaryotes > Bacteria > Actinomycetota > Arthrobacter)
The steps and any description are KEGG's general ones. This genome's genes are matched to them by orthology.
Class: Metabolism > Glycan biosynthesis and metabolism

Just like lipoarabinomannan (map00571), arabinogalactan (AG) is a major heteropolysaccharide found on the mycobacterium cell wall. AG consists of a linear galactan chain of galactofuranosyl (Galf) residues covalently connected to peptidoglycan (PG), with branches of three similar arabinan chains comprising arabinofuranosyl (Araf) residues. The non-reducing ends of arabinans are often covalently attached to the long fatty acids of mycolic acids. Thus, the covalently linked network of PG and mycolylated AG, termed the mycolyl-arabinogalactan-peptidoglycan (mAGP) complex, forms an exceptionally robust cell wall and provides a permeability barrier to antibiotics.

Galactofuranan biosynthesis, decaprenyl phosphate + UDP-GlcNAc (+ dTDP-Rha/UDP-Galf) => GL-5 (module M00888, partly present)
1) Decaprenol phosphate + UDP-N-acetyl-D-glucosamine => GlcNAc-pyrophosphoryldecaprenol. UDP-N-acetyl-D-glucosamine + Decaprenol phosphate <=> UMP + GlcNAc-pyrophosphoryldecaprenol (R12075, EC 2.7.8.35). Catalysed by UDP-GlcNAc:undecaprenyl-phosphate/decaprenyl-phosphate GlcNAc-1-phosphate transferase: C3B78_12600.
2) GlcNAc-pyrophosphoryldecaprenol + dTDP-L-rhamnose => Rhamnosyl-N-acetyl-glucosaminyl-decaprenyl diphosphate. Reaction R12077. No gene is listed for this step.
3) Rhamnosyl-N-acetyl-glucosaminyl-decaprenyl diphosphate + UDP-alpha-D-galactofuranose => Glycolipid 3. UDP-alpha-D-galactofuranose + Rhamnosyl-N-acetyl-glucosaminyl-decaprenyl diphosphate <=> UDP + Glycolipid 3 (R12078, EC 2.4.1.287). Catalysed by rhamnopyranosyl-N-acetylglucosaminyl-diphospho-decaprenol beta-1,3/1,4-galactofuranosyltransferase: C3B78_12605.
4) Glycolipid 3 => Glycolipid 4. UDP-alpha-D-galactofuranose + Glycolipid 3 <=> UDP + Glycolipid 4 (R12079, EC 2.4.1.287). Catalysed by rhamnopyranosyl-N-acetylglucosaminyl-diphospho-decaprenol beta-1,3/1,4-galactofuranosyltransferase: C3B78_12605.
5) Glycolipid 4 => Glycolipid 5. UDP-alpha-D-galactofuranose + Glycolipid 4 <=> UDP + Glycolipid 5 (R12080, EC 2.4.1.288). Catalysed by galactofuranosylgalactofuranosylrhamnosyl-N-acetylglucosaminyl-diphospho-decaprenol beta-1,5/1,6-galactofuranosyltransferase: C3B78_12980.
